Drug metabolism - cytochrome P450 in Oxalobacter formigenes 1 (metagenomic species pangenome msp_1019)
Subsystem of Gut microbiome atlas model msp_1019, a genome-scale metabolic model of Oxalobacter formigenes 1 (metagenomic species pangenome msp_1019). It holds 5 reactions.
The model file names no subsystems; reactions are grouped by the subsystem or pathway that their identifiers have in BiGG, VMH, KEGG or MetaCyc, so a group may be only a fragment of its pathway.

1. aldophosphamide:glutathione R-transferase, EC 2.5.1.18
   GSH + Aldophosphamide ⇌ H2O + 4-Glutathionyl cyclophosphamide  (cytosol)

2. alcophosphamide:NAD+ oxidoreductase, EC 1.1.1.1
   NADH + H+ + Aldophosphamide ⇌ NAD + Alcophosphamide  (cytosol)

3. 2-phenyl-1,3-propanediol monocarbamate:NAD+ oxidoreductase, EC 1.1.1.1
   NADH + H+ + 3-Carbamoyl-2-phenylpropionaldehyde → NAD + 2-Phenyl-1,3-propanediol monocarbamate  (cytosol)

4. 4-hydroxy-5-phenyltetrahydro-1,3-oxazin-2-one:NAD+ oxidoreductase, EC 1.1.1.1
   NADH + H+ + 5-Phenyl-1,3-oxazinane-2,4-dione → NAD + 4-Hydroxy-5-phenyltetrahydro-1,3-oxazin-2-one  (cytosol)

5. Monoethylglycinexylidide amidohydrolase, EC 3.1.1.1
   H2O + Monoethylglycinexylidide ⇌ H+ + 2,6-DMA + N-Ethylglycine  (cytosol)